A KEGG organism pathway
Organism: Bordetella pertussis Tohama I (Prokaryotes > Bacteria > Betaproteobacteria > Bordetella)
Genes are placed on KEGG's reference pathway by orthology. The organism may not use every step.

Reactions:
  Chloroacetaldehyde => Chloroacetic acid. Chloroacetaldehyde + NAD+ + H2O <=> Chloroacetic acid + NADH + H+ (R05286, EC 1.2.1.3). Catalysed by aldehyde dehydrogenase (NAD+): BP0465.
  Chloroacetic acid => Glycolate. Chloroacetic acid + H2O <=> Glycolate + Hydrochloric acid (R05287, EC 3.8.1.2). Catalysed by 2-haloacid dehalogenase: BP2017.
  trans-3-Chloro-2-propene-1-ol => trans-3-Chloroallyl aldehyde. trans-3-Chloro-2-propene-1-ol + NAD+ <=> trans-3-Chloroallyl aldehyde + NADH + H+ (R05233, EC 1.1.1.1). Catalysed by alcohol dehydrogenase: BP2601, BP0777; S-(hydroxymethyl)glutathione dehydrogenase / alcohol dehydrogenase: adhI (BP3751).
  trans-3-Chloroallyl aldehyde => trans-3-Chloroacrylic acid. trans-3-Chloroallyl aldehyde + H2O <=> trans-3-Chloroacrylic acid + 2 H+ (R05237, EC 1.2.1.3). Catalysed by aldehyde dehydrogenase (NAD+): BP0465.
  cis-3-Chloro-2-propene-1-ol => cis-3-Chloroallyl aldehyde. cis-3-Chloro-2-propene-1-ol + NAD+ <=> cis-3-Chloroallyl aldehyde + NADH + H+ (R05234, EC 1.1.1.1). Catalysed by alcohol dehydrogenase: BP2601, BP0777; S-(hydroxymethyl)glutathione dehydrogenase / alcohol dehydrogenase: adhI.
  cis-3-Chloroallyl aldehyde => cis-3-Chloroacrylic acid. cis-3-Chloroallyl aldehyde + H2O <=> cis-3-Chloroacrylic acid + 2 H+ (R05238, EC 1.2.1.3). Catalysed by aldehyde dehydrogenase (NAD+): BP0465.

This pathway is Chloroalkane and chloroalkene degradation - Bordetella pertussis Tohama I.
KEGG pathway bpe00625
Class: Metabolism > Xenobiotics biodegradation and metabolism
